Fructose and mannose metabolism in Synechocystis sp. PCC 6803 substr. PCC-N
Subsystem of Path2Models BMID000000140716, a genome-scale metabolic model of Synechocystis sp. PCC 6803 substr. PCC-N. It holds 13 reactions and 29 genes.
The model assigns no subsystems; reactions are grouped by the KEGG pathway of their KEGG reaction, so a group may be only a fragment of its pathway. Arrows are two-way because the pipeline did not curate directions.

- D-fructofuranose 1,6-bisphosphate(4-) <=> D-glyceraldehyde 3-phosphate + glycerone phosphate in the intracellular. D-fructose-1,6-bisphosphate D-glyceraldehyde-3-phosphate-lyase (glycerone-phosphate-forming) (EC 4.1.2.13), encoded by SYNPCCN_1828 or SYNPCCN_2217 or MetaCyc_GJOT_1852_MONOMER or MetaCyc_GJOT_2257_MONOMER.
- glycerone phosphate <=> D-glyceraldehyde 3-phosphate in the intracellular. D-glyceraldehyde-3-phosphate aldose-ketose-isomerase (EC 5.3.1.1), encoded by SYNPCCN_2178 or MetaCyc_GJOT_2214_MONOMER.
- D-glyceraldehyde + glycerone phosphate <=> D-fructofuranose 1-phosphate(2-) in the intracellular. D-Fructose 1-phosphate D-glyceraldehyde-3-phosphate-lyase (EC 4.1.2.13), encoded by SYNPCCN_1828 or SYNPCCN_2217 or MetaCyc_GJOT_1852_MONOMER or MetaCyc_GJOT_2257_MONOMER.
- H(+) + D-fructofuranose 1,6-bisphosphate(4-) + ADP <=> ATP + beta-D-fructofuranose 6-phosphate(2-) in the intracellular. ATP:D-fructose-6-phosphate 1-phosphotransferase (EC 2.7.1.11), encoded by SYNPCCN_0269 or SYNPCCN_2805 or SYNPCCN_1411 or SYNPCCN_1843 or MetaCyc_GJOT_272_MONOMER or MetaCyc_GJOT_2853_MONOMER.
- H2O + D-fructofuranose 1,6-bisphosphate(4-) <=> beta-D-fructofuranose 6-phosphate(2-) + phosphate in the intracellular. D-Fructose-1,6-bisphosphate 1-phosphohydrolase (EC 3.1.3.11), encoded by SYNPCCN_1411 or SYNPCCN_1843 or SYNPCCN_0269 or SYNPCCN_2805 or MetaCyc_GJOT_1429_MONOMER or MetaCyc_GJOT_1867_MONOMER.
- H(+) + ADP + beta-D-fructofuranose 6-phosphate(2-) <=> beta-D-fructofuranose + ATP in the intracellular. ATP:D-fructose 6-phosphotransferase (EC 2.7.1.1, 2.7.1.4), encoded by SYNPCCN_0986.
- beta-D-fructofuranose 6-phosphate(2-) <=> D-mannopyranose 6-phosphate(2-) in the intracellular. D-mannose-6-phosphate aldose-ketose-isomerase (EC 5.3.1.8), encoded by SYNPCCN_0833 or SYNPCCN_2358 or MetaCyc_GJOT_842_MONOMER or MetaCyc_GJOT_2401_MONOMER.
- alpha-D-mannose 1-phosphate(2-) <=> D-mannopyranose 6-phosphate(2-) in the intracellular. D-mannose 6-phosphate 1,6-phosphomutase (EC 5.4.2.8), encoded by SYNPCCN_2991 or MetaCyc_GJOT_3047_MONOMER.
- H(+) + D-fructofuranose 1,6-bisphosphate(4-) + phosphate <=> diphosphate(3-) + beta-D-fructofuranose 6-phosphate(2-) in the intracellular. diphosphate:D-fructose-6-phosphate 1-phosphotransferase (EC 2.7.1.90), encoded by SYNPCCN_0269 or SYNPCCN_1411 or SYNPCCN_1843 or SYNPCCN_2805 or MetaCyc_GJOT_272_MONOMER or MetaCyc_GJOT_2853_MONOMER.
- H(+) + GTP + alpha-D-mannose 1-phosphate(2-) <=> diphosphate(3-) + GDP-alpha-D-mannose in the intracellular. GTP:alpha-D-mannose-1-phosphate guanylyltransferase (EC 2.7.7.13), encoded by SYNPCCN_2991 or MetaCyc_GJOT_1709_MONOMER or MetaCyc_GJOT_1827_MONOMER or MetaCyc_GJOT_3047_MONOMER.
- H2O + GDP-4-dehydro-6-deoxy-alpha-D-mannose(2-) <=> GDP-alpha-D-mannose in the intracellular. GDP-mannose 4,6-hydro-lyase (GDP-4-dehydro-6-deoxy-D-mannose-forming) (EC 4.2.1.47), encoded by SYNPCCN_0007 or SYNPCCN_0348 or MetaCyc_GJOT_6_MONOMER or MetaCyc_GJOT_353_MONOMER.
- H(+) + GDP-alpha-D-mannose + phosphate <=> H(+) + GDP(2-) + alpha-D-mannose 1-phosphate(2-) in the intracellular. GDP:D-mannose-1-phosphate guanylyltransferase (EC 2.7.7.22), encoded by SYNPCCN_2991 or MetaCyc_GJOT_1827_MONOMER or MetaCyc_GJOT_3047_MONOMER.
- H(+) + GDP-4-dehydro-6-deoxy-alpha-D-mannose(2-) + NADPH <=> GDP-beta-L-fucose(2-) + NADP(+) in the intracellular. GDP-L-fucose:NADP+ 4-oxidoreductase (3,5-epimerizing) (EC 1.1.1.271), encoded by SYNPCCN_0006 or SYNPCCN_2542.